AGORA2 Streptococcus mutans NN2025: Xenobiotics metabolism
Organism: Streptococcus mutans NN2025
27 reactions and 17 genes.

- Aldophosphamide + H+ + NADH <=> Alcophosphamide + NAD+ in the cytosol. alcophosphamide:NAD+ oxidoreductase, encoded by SMUNN2025_RS01460 or SMUNN2025_RS00720.
- H2O + NAD+ + o-Formylbenzoic acid <=> 2 H+ + NADH + Phthalate in the cytosol. 2-carboxybenzaldehyde dehydrogenase, encoded by SMUNN2025_RS05345 or WP_002264294.1.
- cis-3-Chloro-2-propene-1-ol + NAD+ <=> cis-3-Chloroallyl aldehyde + H+ + NADH in the cytosol. cis-3-Chloro-2-propene-1-ol:NAD+ oxidoreductase, encoded by SMUNN2025_RS00720 or SMUNN2025_RS01460.
- Cyclopropylmelamine + H2O + H+ <=> N-Cyclopropylammeline + Ammonium in the cytosol. Cyromazine hydrolase, encoded by SMUNN2025_RS01535.
- N-Cyclopropylammeline + H2O + H+ <=> N-Cyclopropylammelide + Ammonium in the cytosol. N-Cyclopropylammeline Hydrolase, encoded by SMUNN2025_RS01535.
- N-Cyclopropylammelide + H2O + H+ <=> Cyanuric acid + Cyclopropylamine in the cytosol. N-Cyclopropylammelide Hydrolase, encoded by SMUNN2025_RS01535.
- Dichloromethane + H2O <=> 2 Hydrochloric Acid + formaldehyde in the cytosol. Dichloromethane chloride-lyase (chloride-hydrolysing), encoded by SMUNN2025_RS05105 or I6L88_RS04170.
- formaldehyde + Mycothiol + NAD+ <=> H+ + NADH + S-Formylmycothiol in the cytosol. formaldehyde:NAD+ oxidoreductase (mycothiol-formylating), encoded by WP_002264294.1 or SMUNN2025_RS05345.
- 5-Deoxy-5-fluorocytidine + H2O + H+ <=> 5-Deoxy-5-fluorouridine + Ammonium in the cytosol. 5-deoxy-5-fluorocytidine aminohydrolase, encoded by SMUNN2025_RS07200.
- N-Formimino-L-aspartate <=> H2O + Imidazolone acetate in the cytosol. N-Formimino-L-aspartate hydroxylase, encoded by SMUNN2025_RS04340.
- 5-Fluorouracil + H+ + 5-Phospho-alpha-D-ribose 1-diphosphate <=> 5-Fluorouridine monophosphate + Diphosphate in the cytosol. 5-fluorouridine monophosphate:diphosphate phospho-alpha-D-ribosyl-transferase, encoded by WP_012997497.1 or SMUNN2025_RS00240.
- epsilon-Caprolactam + H2O <=> 6-Aminohexanoate in the cytosol. 2-Hydroxy-cyclohexan-1-one amidohydrolase, encoded by SMUNN2025_RS04340.
- Chloral Hydrate + H+ + NADH => Trichloroethanol + H2O + NAD+ in the cytosol. Trichloroethanol:NAD+ Oxidoreductase (EC 1.1.1.1), encoded by SMUNN2025_RS00720 or SMUNN2025_RS01460.
- 2-Hydroxy-4-hydroxymethyl-benzaldehyde + H2O + NAD+ <=> 4-Hydroxymethylsalicylate + 2 H+ + NADH in the cytosol. 4-Hydroxymethylsalicylaldehyde: NAD+ Oxidoreductase, encoded by WP_002264294.1 or SMUNN2025_RS05345.
- 1-Hydroxy-2-naphthaldehyde + H2O + NAD+ <=> 1-Hydroxy-2-naphthoate + 2 H+ + NADH in the cytosol. 1-Hydroxy-2-naphthaldehyde: NAD+ Oxidoreductase, encoded by SMUNN2025_RS05345 or WP_002264294.1.
- 6-Oxo-2-hydroxycyclohexane-1-carboxyl-CoA + H2O <=> 3-Hydroxypimelyl-CoA + H+ in the cytosol. 2-hydroxy-6-oxocyclohexane-1-carbonyl-CoA hydrolase (decyclizing), encoded by SMUNN2025_RS00630 or WP_012997534.1.
- 4-Hydroxy-5-phenyltetrahydro-1,3-oxazin-2-one + NAD+ <=> 5-Phenyl-1,3-oxazinane-2,4-dione + H+ + NADH in the cytosol. 4-hydroxy-5-phenyltetrahydro-1,3-oxazin-2-one:NAD+ oxidoreductase, encoded by SMUNN2025_RS01460 or SMUNN2025_RS00720.
- 3-Isopropylbut-3-enoyl-CoA + H2O <=> 3-Isopropylbut-3-enoic acid + CoA + 2 H+ in the cytosol. 3-Isopropylbut-3-enoyl-CoA thioesterase, encoded by WP_012997534.1 or SMUNN2025_RS00630.
- 2-Oxocyclohexane-1-carbonyl-CoA + H2O <=> 2 H+ + Pimeloyl-CoA in the cytosol. 2-Ketocyclohexane-1-carboxyl-CoA Hydrolase, encoded by SMUNN2025_RS00630 or WP_012997534.1.
- ATP + Deoxy-5-methylcytidylate <=> 5-Methyldeoxycytidine diphosphate + ADP in the cytosol. ATP:5-methyldeoxycytidine-5-phosphate phosphotransferase, encoded by WP_002268374.1.
- H2O + 2-Hydroxy-3-methylbenzaldehyde + NAD+ <=> 3-Methylsalicylate + 2 H+ + NADH in the cytosol. 3-Methylsalicylaldehyde: NAD+ Oxidoreductase, encoded by WP_002264294.1 or SMUNN2025_RS05345.
- 1-Naphthaldehyde + H2O + NAD+ <=> alpha-Naphthoic acid + 2 H+ + NADH in the cytosol. 1-Naphthaldehyde: NAD+ Oxidoreductase, encoded by WP_002264294.1 or SMUNN2025_RS05345.
- 2-Naphthaldehyde + H2O + NAD+ <=> beta-Naphthoic acid + 2 H+ + NADH in the cytosol. 2-Naphthaldehyde: NAD+ Oxidoreductase, encoded by SMUNN2025_RS05345 or WP_002264294.1.
- 2-Phenyl-1,3-propanediol monocarbamate + NAD+ <=> 3-Carbamoyl-2-phenylpropionaldehyde + H+ + NADH in the cytosol. 2-phenyl-1,3-propanediol monocarbamate:NAD+ oxidoreductase, encoded by SMUNN2025_RS01460 or SMUNN2025_RS00720.
- NAD+ + trans-3-Chloro-2-propene-1-ol <=> H+ + NADH + trans-3-Chloroallyl aldehyde in the cytosol. trans-3-Chloro-2-propene-1-ol:NAD+ oxidoreductase, encoded by SMUNN2025_RS01460 or SMUNN2025_RS00720.
- 6-Thioinosine 5-monophosphate + H2O + NAD+ <=> 6-Thioxanthine 5-monophosphate + H+ + NADH in the cytosol. 6-thioinosine 5-monophosphate:NAD+ oxidoreductase, encoded by WP_002283224.1.
- ATP + Viomycin <=> ADP + H+ + O-Phosphoviomycin in the cytosol. ATP:viomycin O-phosphotransferase, encoded by SMUNN2025_RS02690 or I6L88_RS02015.